AGORA2 Bifidobacterium dentium JCVIHMP022: Pentose and glucuronate interconversions
Organism: Bifidobacterium dentium JCVIHMP022
16 reactions and 24 genes.

reaction | equation | compartment | EC | gene rule | PMID
2DHGLCNOR: 2-dehydro-D-gluconate:NADP+ 2-oxidoreductase | 2-Dehydro-D-gluconate + NADP+ ⇌ 2,5-diketo-D-gluconate + H+ + NADPH | cytosol | - | WP_003840969.1 | -
ARAI: L-arabinose isomerase | L-arabinose ⇌ L-Ribulose | cytosol | 5.3.1.4 | HMPREF9003_RS08675 or WP_003840951.1 | -
DDGLK: 2-dehydro-3-deoxygluconokinase | 2-Dehydro-3-deoxy-D-gluconate + ATP → 2-Dehydro-3-deoxy-D-gluconate 6-phosphate + ADP + H+ | cytosol | 2.7.1.178, 2.7.1.45 | HMPREF9003_RS05985 | -
DGC3D2: 2-deoxy-D-gluconate 3-dehydrogenase | 2-Dehydro-3-deoxy-D-gluconate + NAD+ ⇌ 2,5-Diketo-3-deoxy-D-gluconate + H+ + NADH | cytosol | - | WP_003841229.1 or HMPREF9003_RS10040 or WP_003841195.1 | -
DOGDH: 2-deoxy-D-gluconate 3-dehydrogenase | 2-Deoxy-D-gluconate + NAD+ ⇌ 3-Dehydro-2-deoxy-D-gluconate + H+ + NADH | cytosol | - | WP_003841195.1 or HMPREF9003_RS10040 or WP_003841229.1 | -
GDPGALP: GDP-L-galactose phosphorylase | phosphate + GDP-L-galactose ⇌ D-galactopyranose 1-phosphate + GDP + H+ | cytosol | - | WP_003843035.1 | -
GLACOR: L-Galactono-1,4-lactone:oxygen 3-oxidoreductase | L-Galactono-1,4-lactone + O2 ⇌ L-ascorbate + Hydrogen peroxide + H+ | cytosol | - | HMPREF9003_RS04895 | -
GLHAH: D-Galactono-1,4-lactone hydroxyacylhydrolase | gamma-D-Galactonolactone + H2O ⇌ D-Galactonate + H+ | cytosol | - | WP_003842316.1 | -
GLRNTPT: ATP:D-galacturonate 1-phosphotransferase | ATP + D-Galacturonate ⇌ ADP + D-Galacturonate 1-phosphate | cytosol | - | HMPREF9003_RS04315 | -
LCARR: lacaldehyde reductase (R-propane-1,2-diol forming) | H+ + (R)-lactaldehyde + NADH ⇌ (R)-propane-1,2-diol + NAD+ | cytosol | 1.1.1.77 | WP_003842562.1 or HMPREF9003_RS09585 | -
PRKIN: ATP:D-ribulose-5-phosphate 1-phosphotransferase | ATP + D-ribulose 5-phosphate(2-) ⇌ ADP + H+ + D-Ribulose 1,5-bisphosphate | cytosol | 2.7.1.19 | WP_003842349.1 | -
RB5PE: L-ribulose-5-phosphate 3-epimerase | L-Ribulose 5-phosphate ⇌ L-Xylulose 5-phosphate | cytosol | 5.1.3.22, 5.-.-.- | 553191.3.141_38.peg or 553191.3.1462_38.peg or 553191.3.2084_38.peg | -
RBP4E: L-ribulose-phosphate 4-epimerase | L-Ribulose 5-phosphate ⇌ D-xylulose 5-phosphate(2-) | cytosol | 5.1.3.4 | (WP_003838764.1 or HMPREF9003_RS08670) or HMPREF9003_RS08510 | -
RMPA2: Rhamnulose-1-phosphate aldolase (xylulose-1-phosphate) | L-Xylulose 1-phosphate → Dihydroxyacetone phosphate + glycolaldehyde | cytosol | 4.1.2.19 | HMPREF9003_RS02665 | -
UCPGPT: UDP galactose:undecaprenyl-phosphate galactose phosphotransferase | Undecaprenyl phosphate + UDP-D-galactose(2-) ⇌ alpha-D-Galactosyl-diphosphoundecaprenol + UMP | cytosol | - | HMPREF9003_RS07425 | -
XYLI1: xylose isomerase | aldehydo-D-xylose ⇌ D-xylulose | cytosol | 5.3.1.5 | WP_003842723.1 or HMPREF9003_RS10550 | -